One subsystem of AGORA2 Clostridium papyrosolvens C7, a genome-scale metabolic model of Clostridium papyrosolvens C7, version 2.01: 3 reactions and 6 genes.

1. Sulfate adenyltransferase, EC 2.7.7.4
   ATP + GTP + H2O + sulfate -> 5-adenylyl sulfate(2-) + GDP + phosphate + Diphosphate  (cytosol)
   Genes: L323_RS27210 and L323_RS27215

2. AMP,sulfite:thioredoxin-disulfide oxidoreductase(adenosine-5-phosphosulfate-forming), EC 1.8.4.10
   H2O + Phosphoadenosine phosphosulfate + Reduced thioredoxin -> AMP + 2 H+ + phosphate + Sulfite + Oxidized thioredoxin  (cytosol)
   Genes: L323_RS27205 and L323_RS27205

3. Thioredoxin reductase (EC 1.8.1.9)
   H+ + NADPH + Oxidized thioredoxin <-> NADP+ + Reduced thioredoxin  (cytosol)
   Genes: L323_RS27225 or L323_RS26495 or L323_RS23970

Subsystem: Sulfur metabolism